One subsystem of AGORA2 Klebsiella pneumoniae 342, a genome-scale metabolic model of Klebsiella pneumoniae 342, version 2.01: 8 reactions and 31 genes.
Reactions are grouped by the subsystem they have in other AGORA2 strains.

reaction | equation | compartment | EC | gene rule | PMID
Aminobutyraldehyde Dehydrogenase | 4-Aminobutanal + H2O + NAD+ -> 4-Aminobutanoate + 2 H+ + NADH | cytoplasm | 1.2.1.-, 1.2.1.19, 1.2.1.3 | KPK_RS05520 or WP_008806123.1 or KPK_RS19205 or WP_012540666.1 or WP_008807628.1 or WP_012541945.1 or WP_012540925.1 or WP_012542534.1 or WP_012541186.1 or KPK_RS08680 or WP_012542219.1 or WP_012541907.1 or KPK_RS11615 or KPK_RS11600 or WP_012541678.1 or KPK_RS12395 or KPK_RS01550 or WP_008803924.1 or WP_012540397.1 or KPK_RS14105 | -
4-Aminobutyraldehyde:nad[c]+ oxidoreductase | 4-Aminobutanal + H2O + NADP+ <-> 4-Aminobutanoate + 2 H+ + NADPH | cytoplasm | 1.2.1.3 | KPK_RS05520 or KPK_RS19205 or WP_008806123.1 or WP_008807628.1 or WP_012540666.1 or WP_012540925.1 or WP_012541945.1 or WP_012542534.1 or KPK_RS08680 or WP_012541186.1 or WP_012542219.1 or WP_012541907.1 | -
Aspartate 1-Decarboxylase | L-aspartate + H+ -> beta-alanine + CO2 | cytoplasm | 4.1.1.11, 4.1.1.15 | 507522.6.4517.peg | -
beta-Alanyl-N(pai)-methyl-L-histidine hydrolase | Anserine + H2O <-> 3-Methylhistidine + beta-alanine | cytoplasm | - | WP_012543217.1 | -
N-(D-1-carboxyethyl)-beta-alanine:NAD+ oxidoreductase(beta-alanine-forming) | beta-Alanopine + H2O + NAD+ <-> beta-alanine + H+ + NADH + Pyruvate | cytoplasm | - | WP_012542880.1 or WP_071582529.1 or KPK_RS22275 or WP_012542472.1 or WP_008807476.1 | -
N-Acetyl-beta-alanine amidohydrolase | H2O + N-Acetyl-beta-alanine <-> Acetate + beta-alanine | cytoplasm | - | WP_012542447.1 or KPK_RS18365 | -
beta-Alanyl-CoA cmmonia-lyase | beta-Alanyl-CoA <-> H+ + Ammonium + acryloyl-CoA(4-) | cytoplasm | - | KPK_RS25795 or WP_012543258.1 | -
Beta-Aminopropion Aldehyde:NAD+ Oxidoreductase | beta-Aminopropion aldehyde + H2O + NAD+ -> beta-alanine + 2 H+ + NADH | cytoplasm | - | WP_012540666.1 or WP_008807628.1 or WP_012540925.1 or WP_012541945.1 or KPK_RS05520 or WP_008806123.1 or KPK_RS19205 or WP_012542219.1 or WP_012541907.1 or WP_012542534.1 or WP_012541186.1 or KPK_RS08680 or KPK_RS14105 | -

Genes: KPK_RS05520, WP_008806123.1, KPK_RS19205, WP_012540666.1, WP_008807628.1, WP_012541945.1, WP_012540925.1, WP_012542534.1, WP_012541186.1, KPK_RS08680, WP_012542219.1, WP_012541907.1, KPK_RS11615, KPK_RS11600, WP_012541678.1, KPK_RS12395, KPK_RS01550, WP_008803924.1, WP_012540397.1, KPK_RS14105, 507522.6.4517.peg, KPK_RS25795, WP_012543258.1, WP_012543217.1, WP_012542880.1, WP_071582529.1, KPK_RS22275, WP_012542472.1, WP_008807476.1, WP_012542447.1, KPK_RS18365

Subsystem: Beta-alanine metabolism